Pyrimidine catabolism in Escherichia coli PA31
Subsystem of AGORA2 Escherichia coli PA31, a genome-scale metabolic model of Escherichia coli PA31, version 2.01. It holds 12 reactions and 7 genes.

- cytosine + H2O + H+ => Ammonium + uracil in the cytosol. Cytosine Deaminase (EC 3.5.4.1), encoded by ECPA31_RS22800.
- phosphate + Uridine <=> alpha-D-Ribose 1-phosphate + uracil in the cytosol. Pyrimidine-Nucleoside Phosphorylase (Uracil) (EC 2.4.2.2, 2.4.2.3), encoded by ECPA31_RS02860.
- dUTP + H2O => dUMP + H+ + Diphosphate in the cytosol. DUTP Diphosphatase (EC 3.6.1.-, 3.6.1.23, 3.6.1.9), encoded by ECPA31_RS03985.
- dUMP + H2O => Deoxyuridine + phosphate in the cytosol. 5-Nucleotidase (dUMP) (EC 3.1.3.5, 3.1.3.89), encoded by ECPA31_RS22085 or ECPA31_RS08400.
- 5-Methylcytosine + H2O + H+ => Ammonium + Thymine in the cytosol. 5-Methylcytosine aminohydrolase (EC 3.5.4.1), encoded by ECPA31_RS22800.
- phosphate + Thymidine <=> 2-Deoxy-D-ribose 1-phosphate + Thymine in the cytosol. Thymidine Phosphorylase (EC 2.4.2.2, 2.4.2.4), encoded by ECPA31_RS00205.
- H2O + UMP => phosphate + Uridine in the cytosol. 5-Nucleotidase (UMP) (EC 3.1.3.5), encoded by ECPA31_RS22085.
- dCMP + H2O => Deoxycytidine + phosphate in the cytosol. 5-Nucleotidase (dCMP) (EC 3.1.3.5, 3.1.3.89), encoded by ECPA31_RS22085.
- Deoxycytidine + H2O + H+ => Deoxyuridine + Ammonium in the cytosol. Deoxycytidine Deaminase (EC 3.5.4.5), encoded by ECPA31_RS11320.
- CMP + H2O => Cytidine + phosphate in the cytosol. 5-Nucleotidase (CMP) (EC 3.1.3.5, 3.1.3.91), encoded by ECPA31_RS22085.
- Cytidine + H2O + H+ => Ammonium + Uridine in the cytosol. Cytidine Deaminase (EC 3.5.4.5), encoded by ECPA31_RS11320.
- dTMP + H2O => phosphate + Thymidine in the cytosol. 5-Nucleotidase (dTMP) (EC 3.1.3.35, 3.1.3.5, 3.1.3.89), encoded by ECPA31_RS22085.